Exchange/demand reaction in Streptococcus pneumoniae EU NP01
Subsystem of AGORA2 Streptococcus pneumoniae EU NP01, a genome-scale metabolic model of Streptococcus pneumoniae EU NP01, version 2.01. It holds 158 reactions and 111 genes.

reaction | equation | compartment | EC | gene rule | PMID
Demand for ATP, Cytosolic | ATP + H2O → ADP + H+ + phosphate | cytosol | - | - | -
DNA replication | → DNA replication | cytosol | - | SPAR136_RS11975 and SPAR136_RS08930 and SPAR136_RS12675 and unknown gene and SPAR136_RS07235 and SPAR136_RS07655 and SPAR136_RS14920 and SPAR136_RS07645 and SPAR136_RS14915 and SPAR136_RS12680 and SPAR136_RS07890 and unknown gene and SPAR136_RS07440 and SPAR136_RS08725 and SPAR136_RS09385 and unknown gene and (SPAR136_RS10840 or SPAR136_RS13785) and SPAR136_RS09600 and SPAR136_RS09520 and SPAR136_RS11855 and (SPAR136_RS16665 or SPAR136_RS07725) and SPAR136_RS08805 and SPAR136_RS08950 | -
Protein biosynthesis | → Protein biosynthesis | cytosol | - | SPAR136_RS04760 and SPAR136_RS04715 and SPAR136_RS08905 and SPAR136_RS14965 and SPAR136_RS04730 and SPAR136_RS04690 and SPAR136_RS10835 and SPAR136_RS04745 and SPAR136_RS11450 and SPAR136_RS05100 and SPAR136_RS04695 and SPAR136_RS14380 and SPAR136_RS09755 and SPAR136_RS04700 and SPAR136_RS09785 and SPAR136_RS05615 and SPAR136_RS04755 and SPAR136_RS11430 and SPAR136_RS11595 and SPAR136_RS04770 and unknown gene and SPAR136_RS10520 and SPAR136_RS04705 and SPAR136_RS04810 and SPAR136_RS04680 and SPAR136_RS09945 and SPAR136_RS04800 and SPAR136_RS05755 and SPAR136_RS04735 and SPAR136_RS05095 and SPAR136_RS05730 and SPAR136_RS13335 and SPAR136_RS08895 and SPAR136_RS14315 and SPAR136_RS14715 and SPAR136_RS04720 and SPAR136_RS04790 and SPAR136_RS04710 and SPAR136_RS04675 and SPAR136_RS04685 and SPAR136_RS06440 and SPAR136_RS04740 and SPAR136_RS10850 and SPAR136_RS10525 and SPAR136_RS06610 and SPAR136_RS11970 and SPAR136_RS05735 and SPAR136_RS04970 and SPAR136_RS10845 and SPAR136_RS04725 and SPAR136_RS09940 and SPAR136_RS07275 and SPAR136_RS14280 and SPAR136_RS06390 and SPAR136_RS04975 and SPAR136_RS04795 and SPAR136_RS04750 and SPAR136_RS05740 and SPAR136_RS04070 and SPAR136_RS14090 and SPAR136_RS07565 and SPAR136_RS04765 and SPAR136_RS14835 and SPAR136_RS07345 and SPAR136_RS04895 and SPAR136_RS10085 and SPAR136_RS14200 and SPAR136_RS06320 and (SPAR136_RS14385 or SPAR136_RS13505 or SPAR136_RS08275) and SPAR136_RS10225 and SPAR136_RS08220 and SPAR136_RS06380 and SPAR136_RS14765 and SPAR136_RS04775 and SPAR136_RS14045 and SPAR136_RS07000 and SPAR136_RS08215 | -
RNA transcription | → RNA transcription | cytosol | - | SPAR136_RS09425 and SPAR136_RS07295 and SPAR136_RS10920 and SPAR136_RS09525 and unknown gene and SPAR136_RS09420 and SPAR136_RS13180 and SPAR136_RS13655 and SPAR136_RS13185 and SPAR136_RS08730 and SPAR136_RS06245 and unknown gene and SPAR136_RS04805 | -
Boundary reactions, cytosol, leaves the system: 5-deoxyribose; 5-Methylthio-D-ribose; Hydroquinone; Sodium; L-homocysteine; Ubiquinol-8; teichuronic acid (GlcA + GalNac, 45 repeating unit).
Boundary reactions, cytosol, both ways: 4,5-dihydroxy-2,3-pentanedione; Produced biomass; Peptidoglycan polymer (n-1 subunits).
Boundary reactions, extracellular space, both ways: meso-2,6-Diaminoheptanedioate; 4-Aminobenzoate; 4-Amino-5-hydroxymethyl-2-methylpyrimidine; 7-Aminoclonazepam; Tyr-194 of apo-glycogenin protein (primer for glycogen synthesis); Acetate; Acetaldehyde; N-acetyl-D-glucosamine; N-acetylneuraminate; Adenine; Adenosylcobalamin; L-alanine; L-alanyl-L-aspartate; L-alanyl-L-glutamine; L-alanyl-L-glutamate; L-alanylglycine; L-alanyl-L-histidine; L-alanyl-L-leucine; L-alanyl-L-threonine; 7-Amino Nitrozepam; L-arabinose; Arbutin; L-arginine; L-asparagine; L-aspartate; Biotin; calcium(2+); Cadmium; cellobiose; L-cysteinylglycine; Chloramphenicol; Chloride; Carbon dioxide; Co2+; Cu2+; L-cysteine; Clonazepam; Gemcitabine; 2,2-Difluorodeoxyuridine; Ethanol; formaldehyde; Fe2+; Fe3+; Folate; Formate; D-Fructose; D-Galactose; galactitol; D-Glucosamine; glycolaldehyde; D-glucose; D-glucuronate; L-glutamine; L-glutamate; Glycine; Glycyl-L-asparagine; Glycyl-L-aspartate; glycine betaine; Glycerol; Gly-Cys; Glycyl-L-glutamine; Glycyl-L-glutamate; glycogen, structure 2 (glycogenin-1,6-{7[1,4-Glc], 4[1,4-Glc]}); glycogen, structure 4 (glycogenin-1,6-{2[1,4-Glc], [1,4-Glc]}); glycogen, structure 5 (glycogenin-2[1,4-Glc]); Glycylleucine; Glycyl-L-methionine; Glycylphenylalanine; Glycylproline; Glycyl-L-tyrosine; proton; Water; Hydrogen sulfide; hyaluronan; hyaluronan degradation product 1; hyaluronan biosynthesis, precursor 1; Hg2+; L-histidine; L-isoleucine; Chicory inulin; potassium; Kestose (2 fru, 1 glc inulin-type fructo-oligosaccharide); Kestopentaose (4 fru, 1 glc inulin-type fructo-oligosaccharide); Kestotetraose (3 fru, 1 glc inulin-type fructo-oligosaccharide); L-lactate; Lactulose; Lactose; L-leucine; L-lysine; Maltose; Maltohexaose; maltotriose; D-Mannose; mannotriose (beta-1,4); D-Methionine; L-methionine; L-methionyl-L-alanine; L-methionine-R-sulfoxide; L-Methionine Sulfoxide; magnesium; Mn2+; D-Mannitol; Menaquinone 7; Sodium; Nicotinate; Nicotinamide; Nitrosochloramphenicol; Ammonium; NMN; Nitrate; Nitrazepam, Benzalin, Neozepam; O2; Ornithine; Lead; L-phenylalanine; Protoheme; hydrogenphosphate; (R)-Pantothenate; L-proline; Putrescine; Pyridoxine; Ubiquinone-8; Raffinose; Riboflavin; Salicin; D-glucitol; sulfate; Spermidine; Stachyose; Succinate; Sucrose; Thiamin; L-threonine; trimethylamine; Trimethylamine N-oxide; Trehalose; L-tryptophan; L-tyrosine; uracil; Urea; L-valine; Xanthine; aldehydo-D-xylose; Zinc.

Genes: SPAR136_RS11975, SPAR136_RS08930, SPAR136_RS12675, SPAR136_RS07235, SPAR136_RS07655, SPAR136_RS14920, SPAR136_RS07645, SPAR136_RS14915, SPAR136_RS12680, SPAR136_RS07890, SPAR136_RS07440, SPAR136_RS08725, SPAR136_RS09385, SPAR136_RS10840, SPAR136_RS13785, SPAR136_RS09600, SPAR136_RS09520, SPAR136_RS11855, SPAR136_RS16665, SPAR136_RS07725, SPAR136_RS08805, SPAR136_RS08950, SPAR136_RS04760, SPAR136_RS04715, SPAR136_RS08905, SPAR136_RS14965, SPAR136_RS04730, SPAR136_RS04690, SPAR136_RS10835, SPAR136_RS04745, SPAR136_RS11450, SPAR136_RS05100, SPAR136_RS04695, SPAR136_RS14380, SPAR136_RS09755, SPAR136_RS04700, SPAR136_RS09785, SPAR136_RS05615, SPAR136_RS04755, SPAR136_RS11430, SPAR136_RS11595, SPAR136_RS04770, SPAR136_RS10520, SPAR136_RS04705, SPAR136_RS04810, SPAR136_RS04680, SPAR136_RS09945, SPAR136_RS04800, SPAR136_RS05755, SPAR136_RS04735, SPAR136_RS05095, SPAR136_RS05730, SPAR136_RS13335, SPAR136_RS08895, SPAR136_RS14315, SPAR136_RS14715, SPAR136_RS04720, SPAR136_RS04790, SPAR136_RS04710, SPAR136_RS04675, SPAR136_RS04685, SPAR136_RS06440, SPAR136_RS04740, SPAR136_RS10850, SPAR136_RS10525, SPAR136_RS06610, SPAR136_RS11970, SPAR136_RS05735, SPAR136_RS04970, SPAR136_RS10845, SPAR136_RS04725, SPAR136_RS09940, SPAR136_RS07275, SPAR136_RS14280, SPAR136_RS06390, SPAR136_RS04975, SPAR136_RS04795, SPAR136_RS04750, SPAR136_RS05740, SPAR136_RS04070, SPAR136_RS14090, SPAR136_RS07565, SPAR136_RS04765, SPAR136_RS14835, SPAR136_RS07345, SPAR136_RS04895, SPAR136_RS10085, SPAR136_RS14200, SPAR136_RS06320, SPAR136_RS14385, SPAR136_RS13505, SPAR136_RS08275, SPAR136_RS10225, SPAR136_RS08220, SPAR136_RS06380, SPAR136_RS14765, SPAR136_RS04775, SPAR136_RS14045, SPAR136_RS07000, SPAR136_RS08215, SPAR136_RS09425, SPAR136_RS07295, SPAR136_RS10920, SPAR136_RS09525, SPAR136_RS09420, SPAR136_RS13180, SPAR136_RS13655, SPAR136_RS13185, SPAR136_RS08730, SPAR136_RS06245, SPAR136_RS04805